theophylline degradation in Ectocarpus
Subsystem of fwgem Ectocarpus sp6 SP, a genome-scale metabolic model of Ectocarpus. It holds 4 reactions and 4 genes.

reaction | equation | compartment | EC | gene rule | PMID
RXN-13109: rxn07757 | 3-methylxanthine + NAD(P)H + dioxygen + H+ → xanthine + NAD(P)+ + formaldehyde + H2O | cytosol | - | predicted_E_siliculosus_1a_M_contig595_13798_1_vs_Ecto-sp6_S_contig133 | -
RXN0-901: xanthine:NAD+ oxidoreductase | xanthine + NAD+ + H2O ⇌ urate + NADH + H+ | cytosol | - | (Ecto_sp6_S_contig2_5916_1) or (Ecto_sp6_S_contig21_6522_1 and Ecto_sp6_S_contig2_5983_1) | -
XANTHINE-OXIDASE-RXN: Xanthine:oxygen oxidoreductase | H2O + xanthine + dioxygen → urate + hydrogen peroxide | cytosol | - | Ecto_sp6_S_contig2_5916_1 | -
RXN-13110: theophylline N1-demethylase | theophylline + NAD(P)H + dioxygen + H+ → 1-methylxanthine + NAD(P)+ + formaldehyde + H2O | cytosol | - | predicted_E_siliculosus_1a_M_contig595_13798_1_vs_Ecto-sp6_S_contig133 | -

Genes: predicted_E_siliculosus_1a_M_contig595_13798_1_vs_Ecto-sp6_S_contig133, Ecto_sp6_S_contig2_5916_1, Ecto_sp6_S_contig21_6522_1, Ecto_sp6_S_contig2_5983_1